One subsystem of 1225197.5 (emmamglass/PATHGENN), a genome-scale metabolic model of Streptococcus mutans B04Sm5: 20 reactions and 22 genes.
The model file names no subsystems; reactions are grouped by the subsystem or pathway that their identifiers have in BiGG, VMH, KEGG or MetaCyc, so a group may be only a fragment of its pathway.
Identifiers like lagg:B0E33_10030 are KEGG genes, often of other species, which seem to stand in for this genome's matching genes.

1. 4-Guanidinobutanamide amidohydrolase, EC 3.5.1.4
   4-Guanidinobutanamide + H2O => 4-Guanidinobutanoate + NH3  (cytosol)
   Genes: lagg:B0E33_10030 or fbt:D770_25305 or vei:Veis_0353 or smut:SMUGS5_05405

2. Creatinine iminohydrolase, EC 3.5.4.1, 3.5.4.21
   Creatinine + H2O + H+ <=> N-Methylhydantoin + NH3  (cytosol)
   Genes: nma:NMA1129

3. HPROa, EC 1.5.1.2
   trans-4-Hydroxy-L-proline + NAD <=> 3-Hydroxy-L-1-pyrroline-5-carboxylate + NADH + 2 H+  (cytosol)
   Genes: smu:SMU_1974 or fpla:A4U99_07255

4. L-hydroxyproline dehydrogenase (NADP), EC 1.5.1.2
   NADP + trans-4-Hydroxy-L-proline <=> NADPH + 2 H+ + 3-Hydroxy-L-1-pyrroline-5-carboxylate  (cytosol)
   Genes: smu:SMU_1974 or fpla:A4U99_07255

5. Urea-1-carboxylate amidohydrolase, EC 3.5.1.54
   Allophanate + H2O + 3 H+ => 2 CO2 + 2 NH3  (cytosol)
   Genes: ndp:E2C04_14660

6. Acetyl-Coa:Putrescine N-Acetyltransferase, EC 2.3.1.57
   Putrescine + Acetyl-CoA => N-Acetylputrescine + CoA + H+  (cytosol)
   Genes: blh:BaLi_c23370 or erd:G7062_03840

7. 2-N-acetyl-L-ornithine:2-oxoglutarate 5-aminotransferase, EC 2.6.1.11
   N-Acetylornithine + 2-Oxoglutarate <=> L-Glutamate + 2-Acetamido-5-oxopentanoate  (cytosol)
   Genes: smut:SMUGS5_02935

8. Amino-Acid N-Acetyltransferase, EC 2.3.1.1
   Acetyl-CoA + L-Glutamate => N-Acetyl-L-glutamate + CoA + H+  (cytosol)
   Genes: ccha:ELD05_03155 or smj:SMULJ23_1328

9. ACETYLGLUTKIN-RXN, EC 2.7.2.8
   ATP + N-Acetyl-L-glutamate <=> ADP + n-acetylglutamyl-phosphate  (cytosol)
   Genes: smu:SMU_665

10. N-Acetyl-G-Glutamyl-Phosphate Reductase, Irreversible, Mitochondrial, EC 1.2.1.38
   n-acetylglutamyl-phosphate + NADPH + H+ <=> 2-Acetamido-5-oxopentanoate + NADP + Phosphate  (cytosol)
   Genes: smj:SMULJ23_1329

11. 2-N-acetyl-L-ornithine:L-glutamate N-acetyltransferase, EC 2.3.1.35
   L-Glutamate + N-Acetylornithine <=> Ornithine + N-Acetyl-L-glutamate  (cytosol)
   Genes: smj:SMULJ23_1328

12. L-Ornithine Ammonia-Lyase (Cyclizing; L-Proline-Forming), EC 4.3.1.12
   Ornithine => L-Proline + NH3  (cytosol)
   Genes: car:cauri_1343

13. 1-pyrroline-5-carboxylate reductase, EC 1.5.1.2
   L-Proline + NADP <=> 1-Pyrroline-5-carboxylate + NADPH + 2 H+  (cytosol)
   Genes: smu:SMU_1974 or fpla:A4U99_07255

14. 1-pyrroline-5-carboxylate reductase, EC 1.5.1.2
   NAD + L-Proline <=> NADH + 2 H+ + 1-Pyrroline-5-carboxylate  (cytosol)
   Genes: smu:SMU_1974 or fpla:A4U99_07255

15. Proline Racemase, EC 5.1.1.4
   L-Proline => D-Proline  (cytosol)
   Genes: hdi:HDIA_0807

16. 5-Aminopentanoate:lipoate oxidoreductase (cyclizing), EC 1.21.4.1
   5-Aminopentanoate + (R)-Lipoic acid <=> Dihydrolipoate + D-Proline  (cytosol)
   Genes: smut:SMUGS5_02315

17. Carbamoyl-phosphate:L-ornithine carbamoyltransferase, EC 2.1.3.3
   Ornithine + Carbamoylphosphate => Phosphate + H+ + Citrulline  (cytosol)
   Genes: smut:SMUGS5_02475

18. L-erythro-4-Hydroxyglutamate:2-oxoglutarate aminotransferase, EC 2.6.1.1, 2.6.1.23
   (2S,4R)-2-amino-4-hydroxypentanedioate + 2-Oxoglutarate <=> (2R)-2-hydroxy-4-oxopentanedioate + L-Glutamate  (cytosol)
   Genes: nid:NPIRD3C_1728

19. ATP-L-glutamate 5-phosphotransferase, EC 2.7.2.11
   ATP + L-Glutamate <=> ADP + L-Glutamyl 5-phosphate  (cytosol)
   Genes: smj:SMULJ23_1536

20. Glutamate-5-Semialdehyde Dehydrogenase, Glyoxysome, EC 1.2.1.41
   L-Glutamyl 5-phosphate + NADPH + H+ => L-Glutamate5-semialdehyde + NADP + Phosphate  (cytosol)
   Genes: smut:SMUGS5_01945

Subsystem: Arginine and proline metabolism